Aminopropylcadaverine Biosynthesis (PW491920)

Organism: Oxalobacter formigenes HOxBLS
Category: Metabolic
Propagated by homology from PW002039

Description
Aminopropylcadaverine, a polyamine, is the final product of aminopropylcadaverine biosynthesis pathway. Polyamines are involved in protein synthesis, DNA and RNA related processes, as well as the facilitation of cell stress resistance and membrane integrity; therefore polyamines are essential for cell growth. In this pathway, L-lysine is produced by lysine biosynthesis, then lysine decarboxylase will convert L-lysine into cadaverine. In the final step, spermidine synthase will catalyze cadaverine and decarboxy-SAM to aminopropylcadaverine as well as 5'-Methylthioadenosine.